Valine, leucine and isoleucine degradation in Serratia liquefaciens
Subsystem of Serratia_liquefaciens_S45_bc45_testmultiplegenomes (TheMEMOLab/SalmonMicrobialGenomeAtlas_SMGA), a genome-scale metabolic model of Serratia liquefaciens. It holds 8 reactions and 11 genes.
The model file names no subsystems; reactions are grouped by the subsystem or pathway that their identifiers have in BiGG, VMH, KEGG or MetaCyc, so a group may be only a fragment of its pathway.

1. acetyl CoA propanoyl CoA 2 C acetyltransferase, EC 2.3.1.16, 2.3.1.9
   Acetyl-CoA + Propanoyl-CoA <-> Coenzyme A + 2-Methyl-3-acetoacetyl-CoA  (cytosol)
   Genes: Serratia_liquefaciens_S45_bc45__testmultiplegenomes.RAST.CDS.701 or Serratia_liquefaciens_S45_bc45__testmultiplegenomes.RAST.CDS.1648 or Serratia_liquefaciens_S45_bc45__testmultiplegenomes.RAST.CDS.3482

2. 2S 3S 3 hydroxy 2 methylbutanoyl CoA NAD plus oxidoreductase, EC 1.1.1.178, 1.1.1.35
   Nicotinamide adenine dinucleotide + (S)-3-Hydroxy-2-methylbutyryl-CoA <-> H+ + Nicotinamide adenine dinucleotide - reduced + 2-Methyl-3-acetoacetyl-CoA  (cytosol)
   Genes: Serratia_liquefaciens_S45_bc45__testmultiplegenomes.RAST.CDS.3483 or Serratia_liquefaciens_S45_bc45__testmultiplegenomes.RAST.CDS.1647 or Serratia_liquefaciens_S45_bc45__testmultiplegenomes.RAST.CDS.28 or Serratia_liquefaciens_S45_bc45__testmultiplegenomes.RAST.CDS.5355

3. L Leucine 2 oxoglutarate aminotransferase, EC 2.6.1.42, 2.6.1.6, 2.6.1.67
   2-Oxoglutarate + L-Leucine <-> L-Glutamate + 4-Methyl-2-oxopentanoate  (cytosol)
   Genes: Serratia_liquefaciens_S45_bc45__testmultiplegenomes.RAST.CDS.2101

4. L Valine 2 oxoglutarate aminotransferase, EC 2.6.1.42, 2.6.1.6
   2-Oxoglutarate + L-Valine <-> L-Glutamate + 3-Methyl-2-oxobutanoate  (cytosol)
   Genes: Serratia_liquefaciens_S45_bc45__testmultiplegenomes.RAST.CDS.2101

5. L Isoleucine 2 oxoglutarate aminotransferase, EC 2.6.1.42
   2-Oxoglutarate + L-Isoleucine <-> L-Glutamate + (S)-3-Methyl-2-oxopentanoate  (cytosol)
   Genes: Serratia_liquefaciens_S45_bc45__testmultiplegenomes.RAST.CDS.2101

6. L Alanine 3 oxopropanoate aminotransferase, EC 2.6.1.18
   L-Alanine + 2-Methyl-3-oxopropanoate <-> Pyruvate + 3aib_L  (cytosol)
   Genes: Serratia_liquefaciens_S45_bc45__testmultiplegenomes.RAST.CDS.1325

7. 2S 3S 3 Hydroxy 2 methylbutanoyl CoA hydro liase, EC 4.2.1.17
   (S)-3-Hydroxy-2-methylbutyryl-CoA <-> H2O + Trans-2-Methylbut-2-enoyl-CoA  (cytosol)
   Genes: Serratia_liquefaciens_S45_bc45__testmultiplegenomes.RAST.CDS.3483 or Serratia_liquefaciens_S45_bc45__testmultiplegenomes.RAST.CDS.1647 or Serratia_liquefaciens_S45_bc45__testmultiplegenomes.RAST.CDS.5359 or Serratia_liquefaciens_S45_bc45__testmultiplegenomes.RAST.CDS.3227

8. S 3 Hydroxyisobutyryl CoA hydro lyase, EC 4.2.1.17
   H2O + 2-Methylprop-2-enoyl-CoA <-> (S)-3-Hydroxyisobutyryl-CoA  (cytosol)
   Genes: Serratia_liquefaciens_S45_bc45__testmultiplegenomes.RAST.CDS.5359 or Serratia_liquefaciens_S45_bc45__testmultiplegenomes.RAST.CDS.3483 or Serratia_liquefaciens_S45_bc45__testmultiplegenomes.RAST.CDS.1647 or Serratia_liquefaciens_S45_bc45__testmultiplegenomes.RAST.CDS.3227